One subsystem of Model Exported from COBRA Toolbox (emilpaulitz/PCM), a genome-scale metabolic model of an organism or community that the file does not name: 7 reactions and 107 genes (part 14 of 19).

(continued) ATTaz_0_CG10310 and ATTaz_0_CG10360 and ATTaz_0_CG10990 and ATTaz_0_CG11000 and ATTaz_0_1G42060 and ATTaz_0_1G59500 and ATTaz_0_1G70150 and ATTaz_0_2G13910 and ATTaz_0_2G29660 and ATTaz_0_2G29860 and ATTaz_0_3G30370 and ATTaz_0_3G46400 and ATTaz_0_4G14310 and AtCg00070 and AtCg00080 and AtCg00220 and AtCg00300 and AtCg00550 and AtCg00560 and AtCg00570 and AtCg00580 and AtCg00690 and AtCg00700) or (ATTaz_0_CG10190 and ATTaz_0_CG10250 and ATTaz_0_CG10360 and ATTaz_0_CG10860 and ATTaz_0_CG10990 and ATTaz_0_1G42060 and ATTaz_0_1G59500 and ATTaz_0_1G70150 and ATTaz_0_2G13910 and ATTaz_0_2G29660 and ATTaz_0_2G29860 and ATTaz_0_3G30370 and ATTaz_0_3G46400 and ATTaz_0_4G14310 and AtCg00070 and AtCg00080 and AtCg00220 and AtCg00300 and AtCg00550 and AtCg00560 and AtCg00570 and AtCg00580 and AtCg00690 and AtCg00700) or (ATTaz_0_CG10190 and ATTaz_0_CG10250 and ATTaz_0_CG10360 and ATTaz_0_CG10850 and ATTaz_0_CG11000 and ATTaz_0_1G42060 and ATTaz_0_1G59500 and ATTaz_0_1G70150 and ATTaz_0_2G13910 and ATTaz_0_2G29660 and ATTaz_0_2G29860 and ATTaz_0_3G30370 and ATTaz_0_3G46400 and ATTaz_0_4G14310 and AtCg00070 and AtCg00080 and AtCg00220 and AtCg00300 and AtCg00550 and AtCg00560 and AtCg00570 and AtCg00580 and AtCg00690 and AtCg00700) or (ATTaz_0_CG10110 and ATTaz_0_CG10250 and ATTaz_0_CG10360 and ATTaz_0_CG10850 and ATTaz_0_CG11080 and ATTaz_0_1G42060 and ATTaz_0_1G59500 and ATTaz_0_1G70150 and ATTaz_0_2G13910 and ATTaz_0_2G29660 and ATTaz_0_2G29860 and ATTaz_0_3G30370 and ATTaz_0_3G46400 and ATTaz_0_4G14310 and AtCg00070 and AtCg00080 and AtCg00220 and AtCg00300 and AtCg00550 and AtCg00560 and AtCg00570 and AtCg00580 and AtCg00690 and AtCg00700) or (ATTaz_0_CG10050 and ATTaz_0_CG10310 and ATTaz_0_CG10360 and ATTaz_0_CG10850 and ATTaz_0_CG11080 and ATTaz_0_1G42060 and ATTaz_0_1G59500 and ATTaz_0_1G70150 and ATTaz_0_2G13910 and ATTaz_0_2G29660 and ATTaz_0_2G29860 and ATTaz_0_3G30370 and ATTaz_0_3G46400 and ATTaz_0_4G14310 and AtCg00070 and AtCg00080 and AtCg00220 and AtCg00300 and AtCg00550 and AtCg00560 and AtCg00570 and AtCg00580 and AtCg00690 and AtCg00700) or (ATTaz_0_CG10050 and ATTaz_0_CG10250 and ATTaz_0_CG10360 and ATTaz_0_CG10990 and ATTaz_0_CG11000 and ATTaz_0_1G42060 and ATTaz_0_1G59500 and ATTaz_0_1G70150 and ATTaz_0_2G13910 and ATTaz_0_2G29660 and ATTaz_0_2G29860 and ATTaz_0_3G30370 and ATTaz_0_3G46400 and ATTaz_0_4G14310 and AtCg00070 and AtCg00080 and AtCg00220 and AtCg00300 and AtCg00550 and AtCg00560 and AtCg00570 and AtCg00580 and AtCg00690 and AtCg00700) or (ATTaz_0_CG10190 and ATTaz_0_CG10310 and ATTaz_0_CG10360 and ATTaz_0_CG10700 and ATTaz_0_CG11080 and ATTaz_0_1G42060 and ATTaz_0_1G59500 and ATTaz_0_1G70150 and ATTaz_0_2G13910 and ATTaz_0_2G29660 and ATTaz_0_2G29860 and ATTaz_0_3G30370 and ATTaz_0_3G46400 and ATTaz_0_4G14310 and AtCg00070 and AtCg00080 and AtCg00220 and AtCg00300 and AtCg00550 and AtCg00560 and AtCg00570 and AtCg00580 and AtCg00690 and AtCg00700) or (ATTaz_0_CG10110 and ATTaz_0_CG10310 and ATTaz_0_CG10360 and ATTaz_0_CG10860 and ATTaz_0_CG10990 and ATTaz_0_1G42060 and ATTaz_0_1G59500 and ATTaz_0_1G70150 and ATTaz_0_2G13910 and ATTaz_0_2G29660 and ATTaz_0_2G29860 and ATTaz_0_3G30370 and ATTaz_0_3G46400 and ATTaz_0_4G14310 and AtCg00070 and AtCg00080 and AtCg00220 and AtCg00300 and AtCg00550 and AtCg00560 and AtCg00570 and AtCg00580 and AtCg00690 and AtCg00700) or (ATTaz_0_CG10110 and ATTaz_0_CG10310 and ATTaz_0_CG10360 and ATTaz_0_CG10850 and ATTaz_0_CG11000 and ATTaz_0_1G42060 and ATTaz_0_1G59500 and ATTaz_0_1G70150 and ATTaz_0_2G13910 and ATTaz_0_2G29660 and ATTaz_0_2G29860 and ATTaz_0_3G30370 and ATTaz_0_3G46400 and ATTaz_0_4G14310 and AtCg00070 and AtCg00080 and AtCg00220 and AtCg00300 and AtCg00550 and AtCg00560 and AtCg00570 and AtCg00580 and AtCg00690 and AtCg00700) or (ATTaz_0_CG10050 and ATTaz_0_CG10250 and ATTaz_0_CG10360 and ATTaz_0_CG10850 and ATTaz_0_CG11080 and ATTaz_0_1G42060 and ATTaz_0_1G59500 and ATTaz_0_1G70150 and ATTaz_0_2G13910 and ATTaz_0_2G29660 and ATTaz_0_2G29860 and ATTaz_0_3G30370 and ATTaz_0_3G46400 and ATTaz_0_4G14310 and AtCg00070 and AtCg00080 and AtCg00220 and AtCg00300 and AtCg00550 and AtCg00560 and AtCg00570 and AtCg00580 and AtCg00690 and AtCg00700) or (ATTaz_0_CG10190 and ATTaz_0_CG10250 and ATTaz_0_CG10360 and ATTaz_0_CG10700 and ATTaz_0_CG11080 and ATTaz_0_1G42060 and ATTaz_0_1G59500 and ATTaz_0_1G70150 and ATTaz_0_2G13910 and ATTaz_0_2G29660 and ATTaz_0_2G29860 and ATTaz_0_3G30370 and ATTaz_0_3G46400 and ATTaz_0_4G14310 and AtCg00070 and AtCg00080 and AtCg00220 and AtCg00300 and AtCg00550 and AtCg00560 and AtCg00570 and AtCg00580 and AtCg00690 and AtCg00700) or (ATTaz_0_CG10190 and ATTaz_0_CG10310 and ATTaz_0_CG10360 and ATTaz_0_CG10850 and ATTaz_0_CG10860 and ATTaz_0_1G42060 and ATTaz_0_1G59500 and ATTaz_0_1G70150 and ATTaz_0_2G13910 and ATTaz_0_2G29660 and ATTaz_0_2G29860 and ATTaz_0_3G30370 and ATTaz_0_3G46400 and ATTaz_0_4G14310 and AtCg00070 and AtCg00080 and AtCg00220 and AtCg00300 and AtCg00550 and AtCg00560 and AtCg00570 and AtCg00580 and AtCg00690 and AtCg00700) or (ATTaz_0_CG10110 and ATTaz_0_CG10250 and ATTaz_0_CG10360 and ATTaz_0_CG10860 and ATTaz_0_CG10990 and ATTaz_0_1G42060 and ATTaz_0_1G59500 and ATTaz_0_1G70150 and ATTaz_0_2G13910 and ATTaz_0_2G29660 and ATTaz_0_2G29860 and ATTaz_0_3G30370 and ATTaz_0_3G46400 and ATTaz_0_4G14310 and AtCg00070 and AtCg00080 and AtCg00220 and AtCg00300 and AtCg00550 and AtCg00560 and AtCg00570 and AtCg00580 and AtCg00690 and AtCg00700) or (ATTaz_0_CG10110 and ATTaz_0_CG10250 and ATTaz_0_CG10360 and ATTaz_0_CG10850 and ATTaz_0_CG11000 and ATTaz_0_1G42060 and ATTaz_0_1G59500 and ATTaz_0_1G70150 and ATTaz_0_2G13910 and ATTaz_0_2G29660 and ATTaz_0_2G29860 and ATTaz_0_3G30370 and ATTaz_0_3G46400 and ATTaz_0_4G14310 and AtCg00070 and AtCg00080 and AtCg00220 and AtCg00300 and AtCg00550 and AtCg00560 and AtCg00570 and AtCg00580 and AtCg00690 and AtCg00700) or (ATTaz_0_CG10050 and ATTaz_0_CG10310 and ATTaz_0_CG10360 and ATTaz_0_CG10860 and ATTaz_0_CG10990 and ATTaz_0_1G42060 and ATTaz_0_1G59500 and ATTaz_0_1G70150 and ATTaz_0_2G13910 and ATTaz_0_2G29660 and ATTaz_0_2G29860 and ATTaz_0_3G30370 and ATTaz_0_3G46400 and ATTaz_0_4G14310 and AtCg00070 and AtCg00080 and AtCg00220 and AtCg00300 and AtCg00550 and AtCg00560 and AtCg00570 and AtCg00580 and AtCg00690 and AtCg00700) or (ATTaz_0_CG10050 and ATTaz_0_CG10310 and ATTaz_0_CG10360 and ATTaz_0_CG10850 and ATTaz_0_CG11000 and ATTaz_0_1G42060 and ATTaz_0_1G59500 and ATTaz_0_1G70150 and ATTaz_0_2G13910 and ATTaz_0_2G29660 and ATTaz_0_2G29860 and ATTaz_0_3G30370 and ATTaz_0_3G46400 and ATTaz_0_4G14310 and AtCg00070 and AtCg00080 and AtCg00220 and AtCg00300 and AtCg00550 and AtCg00560 and AtCg00570 and AtCg00580 and AtCg00690 and AtCg00700) or (ATTaz_0_CG10190 and ATTaz_0_CG10310 and ATTaz_0_CG10360 and ATTaz_0_CG10710 and ATTaz_0_CG10990 and ATTaz_0_1G42060 and ATTaz_0_1G59500 and ATTaz_0_1G70150 and ATTaz_0_2G13910 and ATTaz_0_2G29660 and ATTaz_0_2G29860 and ATTaz_0_3G30370 and ATTaz_0_3G46400 and ATTaz_0_4G14310 and AtCg00070 and AtCg00080 and AtCg00220 and AtCg00300 and AtCg00550 and AtCg00560 and AtCg00570 and AtCg00580 and AtCg00690 and AtCg00700) or (ATTaz_0_CG10190 and ATTaz_0_CG10310 and ATTaz_0_CG10360 and ATTaz_0_CG10700 and ATTaz_0_CG11000 and ATTaz_0_1G42060 and ATTaz_0_1G59500 and ATTaz_0_1G70150 and ATTaz_0_2G13910 and ATTaz_0_2G29660 and ATTaz_0_2G29860 and ATTaz_0_3G30370 and ATTaz_0_3G46400 and ATTaz_0_4G14310 and AtCg00070 and AtCg00080 and AtCg00220 and AtCg00300 and AtCg00550 and AtCg00560 and AtCg00570 and AtCg00580 and AtCg00690 and AtCg00700) or (ATTaz_0_CG10110 and ATTaz_0_CG10310 and ATTaz_0_CG10360 and ATTaz_0_CG10700 and ATTaz_0_CG11080 and ATTaz_0_1G42060 and ATTaz_0_1G59500 and ATTaz_0_1G70150 and ATTaz_0_2G13910 and ATTaz_0_2G29660 and ATTaz_0_2G29860 and ATTaz_0_3G30370 and ATTaz_0_3G46400 and ATTaz_0_4G14310 and AtCg00070 and AtCg00080 and AtCg00220 and AtCg00300 and AtCg00550 and AtCg00560 and AtCg00570 and AtCg00580 and AtCg00690 and AtCg00700) or (ATTaz_0_CG10190 and ATTaz_0_CG10250 and ATTaz_0_CG10360 and ATTaz_0_CG10850 and ATTaz_0_CG10860 and ATTaz_0_1G42060 and ATTaz_0_1G59500 and ATTaz_0_1G70150 and ATTaz_0_2G13910 and ATTaz_0_2G29660 and ATTaz_0_2G29860 and ATTaz_0_3G30370 and ATTaz_0_3G46400 and ATTaz_0_4G14310 and AtCg00070 and AtCg00080 and AtCg00220 and AtCg00300 and AtCg00550 and AtCg00560 and AtCg00570 and AtCg00580 and AtCg00690 and AtCg00700) or (ATTaz_0_CG10050 and ATTaz_0_CG10250 and ATTaz_0_CG10360 and ATTaz_0_CG10860 and ATTaz_0_CG10990 and ATTaz_0_1G42060 and ATTaz_0_1G59500 and ATTaz_0_1G70150 and ATTaz_0_2G13910 and ATTaz_0_2G29660 and ATTaz_0_2G29860 and ATTaz_0_3G30370 and ATTaz_0_3G46400 and ATTaz_0_4G14310 and AtCg00070 and AtCg00080 and AtCg00220 and AtCg00300 and AtCg00550 and AtCg00560 and AtCg00570 and AtCg00580 and AtCg00690 and AtCg00700) or (ATTaz_0_CG10050 and ATTaz_0_CG10250 and ATTaz_0_CG10360 and ATTaz_0_CG10850 and ATTaz_0_CG11000 and ATTaz_0_1G42060 and ATTaz_0_1G59500 and ATTaz_0_1G70150 and ATTaz_0_2G13910 and ATTaz_0_2G29660 and ATTaz_0_2G29860 and ATTaz_0_3G30370 and ATTaz_0_3G46400 and ATTaz_0_4G14310 and AtCg00070 and AtCg00080 and AtCg00220 and AtCg00300 and AtCg00550 and AtCg00560 and AtCg00570 and AtCg00580 and AtCg00690 and AtCg00700) or (ATTaz_0_CG10190 and ATTaz_0_CG10310 and ATTaz_0_CG10360 and ATTaz_0_CG10560 and ATTaz_0_CG11080 and ATTaz_0_1G42060 and ATTaz_0_1G59500 and ATTaz_0_1G70150 and ATTaz_0_2G13910 and ATTaz_0_2G29660 and ATTaz_0_2G29860 and ATTaz_0_3G30370 and ATTaz_0_3G46400 and ATTaz_0_4G14310 and AtCg00070 and AtCg00080 and AtCg00220 and AtCg00300 and AtCg00550 and AtCg00560 and AtCg00570 and AtCg00580 and AtCg00690 and AtCg00700) or (ATTaz_0_CG10190 and ATTaz_0_CG10250 and ATTaz_0_CG10360 and ATTaz_0_CG10710 and ATTaz_0_CG10990 and ATTaz_0_1G42060 and ATTaz_0_1G59500 and ATTaz_0_1G70150 and ATTaz_0_2G13910 and ATTaz_0_2G29660 and ATTaz_0_2G29860 and ATTaz_0_3G30370 and ATTaz_0_3G46400 and ATTaz_0_4G14310 and AtCg00070 and AtCg00080 and AtCg00220 and AtCg00300 and AtCg00550 and AtCg00560 and AtCg00570 and AtCg00580 and AtCg00690 and AtCg00700) or (ATTaz_0_CG10190 and ATTaz_0_CG10250 and ATTaz_0_CG10360 and ATTaz_0_CG10700 and ATTaz_0_CG11000 and ATTaz_0_1G42060 and ATTaz_0_1G59500 and ATTaz_0_1G70150 and ATTaz_0_2G13910 and ATTaz_0_2G29660 and ATTaz_0_2G29860 and ATTaz_0_3G30370 and ATTaz_0_3G46400 and ATTaz_0_4G14310 and AtCg00070 and AtCg00080 and AtCg00220 and AtCg00300 and AtCg00550 and AtCg00560 and AtCg00570 and AtCg00580 and AtCg00690 and AtCg00700) or (ATTaz_0_CG10110 and ATTaz_0_CG10250 and ATTaz_0_CG10360 and ATTaz_0_CG10700 and ATTaz_0_CG11080 and ATTaz_0_1G42060 and ATTaz_0_1G59500 and ATTaz_0_1G70150 and ATTaz_0_2G13910 and ATTaz_0_2G29660 and ATTaz_0_2G29860 and ATTaz_0_3G30370 and ATTaz_0_3G46400 and ATTaz_0_4G14310 and AtCg00070 and AtCg00080 and AtCg00220 and AtCg00300 and AtCg00550 and AtCg00560 and AtCg00570 and AtCg00580 and AtCg00690 and AtCg00700) or (ATTaz_0_CG10050 and ATTaz_0_CG10310 and ATTaz_0_CG10360 and ATTaz_0_CG10700 and ATTaz_0_CG11080 and ATTaz_0_1G42060 and ATTaz_0_1G59500 and ATTaz_0_1G70150 and ATTaz_0_2G13910 and ATTaz_0_2G29660 and ATTaz_0_2G29860 and ATTaz_0_3G30370 and ATTaz_0_3G46400 and ATTaz_0_4G14310 and AtCg00070 and AtCg00080 and AtCg00220 and AtCg00300 and AtCg00550 and AtCg00560 and AtCg00570 and AtCg00580 and AtCg00690 and AtCg00700) or (ATTaz_0_CG10110 and ATTaz_0_CG10310 and ATTaz_0_CG10360 and ATTaz_0_CG10850 and ATTaz_0_CG10860 and ATTaz_0_1G42060 and ATTaz_0_1G59500 and ATTaz_0_1G70150 and ATTaz_0_2G13910 and ATTaz_0_2G29660 and ATTaz_0_2G29860 and ATTaz_0_3G30370 and ATTaz_0_3G46400 and ATTaz_0_4G14310 and AtCg00070 and AtCg00080 and AtCg00220 and AtCg00300 and AtCg00550 and AtCg00560 and AtCg00570 and AtCg00580 and AtCg00690 and AtCg00700) or (ATTaz_0_CG10110 and ATTaz_0_CG10310 and ATTaz_0_CG10360 and ATTaz_0_CG10710 and ATTaz_0_CG10990 and ATTaz_0_1G42060 and ATTaz_0_1G59500 and ATTaz_0_1G70150 and ATTaz_0_2G13910 and ATTaz_0_2G29660 and ATTaz_0_2G29860 and ATTaz_0_3G30370 and ATTaz_0_3G46400 and ATTaz_0_4G14310 and AtCg00070 and AtCg00080 and AtCg00220 and AtCg00300 and AtCg00550 and AtCg00560 and AtCg00570 and AtCg00580 and AtCg00690 and AtCg00700) or (ATTaz_0_CG10110 and ATTaz_0_CG10310 and ATTaz_0_CG10360 and ATTaz_0_CG10700 and ATTaz_0_CG11000 and ATTaz_0_1G42060 and ATTaz_0_1G59500 and ATTaz_0_1G70150 and ATTaz_0_2G13910 and ATTaz_0_2G29660 and ATTaz_0_2G29860 and ATTaz_0_3G30370 and ATTaz_0_3G46400 and ATTaz_0_4G14310 and AtCg00070 and AtCg00080 and AtCg00220 and AtCg00300 and AtCg00550 and AtCg00560 and AtCg00570 and AtCg00580 and AtCg00690 and AtCg00700) or (ATTaz_0_CG10190 and ATTaz_0_CG10250 and ATTaz_0_CG10360 and ATTaz_0_CG10560 and ATTaz_0_CG11080 and ATTaz_0_1G42060 and ATTaz_0_1G59500 and ATTaz_0_1G70150 and ATTaz_0_2G13910 and ATTaz_0_2G29660 and ATTaz_0_2G29860 and ATTaz_0_3G30370 and ATTaz_0_3G46400 and ATTaz_0_4G14310 and AtCg00070 and AtCg00080 and AtCg00220 and AtCg00300 and AtCg00550 and AtCg00560 and AtCg00570 and AtCg00580 and AtCg00690 and AtCg00700) or (ATTaz_0_CG10050 and ATTaz_0_CG10250 and ATTaz_0_CG10360 and ATTaz_0_CG10700 and ATTaz_0_CG11080 and ATTaz_0_1G42060 and ATTaz_0_1G59500 and ATTaz_0_1G70150 and ATTaz_0_2G13910 and ATTaz_0_2G29660 and ATTaz_0_2G29860 and ATTaz_0_3G30370 and ATTaz_0_3G46400 and ATTaz_0_4G14310 and AtCg00070 and AtCg00080 and AtCg00220 and AtCg00300 and AtCg00550 and AtCg00560 and AtCg00570 and AtCg00580 and AtCg00690 and AtCg00700) or (ATTaz_0_CG10110 and ATTaz_0_CG10250 and ATTaz_0_CG10360 and ATTaz_0_CG10850 and ATTaz_0_CG10860 and ATTaz_0_1G42060 and ATTaz_0_1G59500 and ATTaz_0_1G70150 and ATTaz_0_2G13910 and ATTaz_0_2G29660 and ATTaz_0_2G29860 and ATTaz_0_3G30370 and ATTaz_0_3G46400 and ATTaz_0_4G14310 and AtCg00070 and AtCg00080 and AtCg00220 and AtCg00300 and AtCg00550 and AtCg00560 and AtCg00570 and AtCg00580 and AtCg00690 and AtCg00700) or (ATTaz_0_CG10050 and ATTaz_0_CG10310 and ATTaz_0_CG10360 and ATTaz_0_CG10850 and ATTaz_0_CG10860 and ATTaz_0_1G42060 and ATTaz_0_1G59500 and ATTaz_0_1G70150 and ATTaz_0_2G13910 and ATTaz_0_2G29660 and ATTaz_0_2G29860 and ATTaz_0_3G30370 and ATTaz_0_3G46400 and ATTaz_0_4G14310 and AtCg00070 and AtCg00080 and AtCg00220 and AtCg00300 and AtCg00550 and AtCg00560 and AtCg00570 and AtCg00580 and AtCg00690 and AtCg00700) or (ATTaz_0_CG10190 and ATTaz_0_CG10310 and ATTaz_0_CG10360 and ATTaz_0_CG10710 and ATTaz_0_CG10850 and ATTaz_0_1G42060 and ATTaz_0_1G59500 and ATTaz_0_1G70150 and ATTaz_0_2G13910 and ATTaz_0_2G29660 and ATTaz_0_2G29860 and ATTaz_0_3G30370 and ATTaz_0_3G46400 and ATTaz_0_4G14310 and AtCg00070 and AtCg00080 and AtCg00220 and AtCg00300 and AtCg00550 and AtCg00560 and AtCg00570 and AtCg00580 and AtCg00690 and AtCg00700) or (ATTaz_0_CG10190 and ATTaz_0_CG10310 and ATTaz_0_CG10360 and ATTaz_0_CG10700 and ATTaz_0_CG10860 and ATTaz_0_1G42060 and ATTaz_0_1G59500 and ATTaz_0_1G70150 and ATTaz_0_2G13910 and ATTaz_0_2G29660 and ATTaz_0_2G29860 and ATTaz_0_3G30370 and ATTaz_0_3G46400 and ATTaz_0_4G14310 and AtCg00070 and AtCg00080 and AtCg00220 and AtCg00300 and AtCg00550 and AtCg00560 and AtCg00570 and AtCg00580 and AtCg00690 and AtCg00700) or (ATTaz_0_CG10190 and ATTaz_0_CG10310 and ATTaz_0_CG10360 and ATTaz_0_CG10570 and ATTaz_0_CG10990 and ATTaz_0_1G42060 and ATTaz_0_1G59500 and ATTaz_0_1G70150 and ATTaz_0_2G13910 and ATTaz_0_2G29660 and ATTaz_0_2G29860 and ATTaz_0_3G30370 and ATTaz_0_3G46400 and ATTaz_0_4G14310 and AtCg00070 and AtCg00080 and AtCg00220 and AtCg00300 and AtCg00550 and AtCg00560 and AtCg00570 and AtCg00580 and AtCg00690 and AtCg00700) or (ATTaz_0_CG10190 and ATTaz_0_CG10310 and ATTaz_0_CG10360 and ATTaz_0_CG10560 and ATTaz_0_CG11000 and ATTaz_0_1G42060 and ATTaz_0_1G59500 and ATTaz_0_1G70150 and ATTaz_0_2G13910 and ATTaz_0_2G29660 and ATTaz_0_2G29860 and ATTaz_0_3G30370 and ATTaz_0_3G46400 and ATTaz_0_4G14310 and AtCg00070 and AtCg00080 and AtCg00220 and AtCg00300 and AtCg00550 and AtCg00560 and AtCg00570 and AtCg00580 and AtCg00690 and AtCg00700) or (ATTaz_0_CG10110 and ATTaz_0_CG10310 and ATTaz_0_CG10360 and ATTaz_0_CG10560 and ATTaz_0_CG11080 and ATTaz_0_1G42060 and ATTaz_0_1G59500 and ATTaz_0_1G70150 and ATTaz_0_2G13910 and ATTaz_0_2G29660 and ATTaz_0_2G29860 and ATTaz_0_3G30370 and ATTaz_0_3G46400 and ATTaz_0_4G14310 and AtCg00070 and AtCg00080 and AtCg00220 and AtCg00300 and AtCg00550 and AtCg00560 and AtCg00570 and AtCg00580 and AtCg00690 and AtCg00700) or (ATTaz_0_CG10110 and ATTaz_0_CG10250 and ATTaz_0_CG10360 and ATTaz_0_CG10710 and ATTaz_0_CG10990 and ATTaz_0_1G42060 and ATTaz_0_1G59500 and ATTaz_0_1G70150 and ATTaz_0_2G13910 and ATTaz_0_2G29660 and ATTaz_0_2G29860 and ATTaz_0_3G30370 and ATTaz_0_3G46400 and ATTaz_0_4G14310 and AtCg00070 and AtCg00080 and AtCg00220 and AtCg00300 and AtCg00550 and AtCg00560 and AtCg00570 and AtCg00580 and AtCg00690 and AtCg00700) or (ATTaz_0_CG10110 and ATTaz_0_CG10250 and ATTaz_0_CG10360 and ATTaz_0_CG10700 and ATTaz_0_CG11000 and ATTaz_0_1G42060 and ATTaz_0_1G59500 and ATTaz_0_1G70150 and ATTaz_0_2G13910 and ATTaz_0_2G29660 and ATTaz_0_2G29860 and ATTaz_0_3G30370 and ATTaz_0_3G46400 and ATTaz_0_4G14310 and AtCg00070 and AtCg00080 and AtCg00220 and AtCg00300 and AtCg00550 and AtCg00560 and AtCg00570 and AtCg00580 and AtCg00690 and AtCg00700) or (ATTaz_0_CG10050 and ATTaz_0_CG10310 and ATTaz_0_CG10360 and ATTaz_0_CG10710 and ATTaz_0_CG10990 and ATTaz_0_1G42060 and ATTaz_0_1G59500 and ATTaz_0_1G70150 and ATTaz_0_2G13910 and ATTaz_0_2G29660 and ATTaz_0_2G29860 and ATTaz_0_3G30370 and ATTaz_0_3G46400 and ATTaz_0_4G14310 and AtCg00070 and AtCg00080 and AtCg00220 and AtCg00300 and AtCg00550 and AtCg00560 and AtCg00570 and AtCg00580 and AtCg00690 and AtCg00700) or (ATTaz_0_CG10050 and ATTaz_0_CG10310 and ATTaz_0_CG10360 and ATTaz_0_CG10700 and ATTaz_0_CG11000 and ATTaz_0_1G42060 and ATTaz_0_1G59500 and ATTaz_0_1G70150 and ATTaz_0_2G13910 and ATTaz_0_2G29660 and ATTaz_0_2G29860 and ATTaz_0_3G30370 and ATTaz_0_3G46400 and ATTaz_0_4G14310 and AtCg00070 and AtCg00080 and AtCg00220 and AtCg00300 and AtCg00550 and AtCg00560 and AtCg00570 and AtCg00580 and AtCg00690 and AtCg00700) or (ATTaz_0_CG10050 and ATTaz_0_CG10250 and ATTaz_0_CG10360 and ATTaz_0_CG10850 and ATTaz_0_CG10860 and ATTaz_0_1G42060 and ATTaz_0_1G59500 and ATTaz_0_1G70150 and ATTaz_0_2G13910 and ATTaz_0_2G29660 and ATTaz_0_2G29860 and ATTaz_0_3G30370 and ATTaz_0_3G46400 and ATTaz_0_4G14310 and AtCg00070 and AtCg00080 and AtCg00220 and AtCg00300 and AtCg00550 and AtCg00560 and AtCg00570 and AtCg00580 and AtCg00690 and AtCg00700) or (ATTaz_0_CG10190 and ATTaz_0_CG10250 and ATTaz_0_CG10360 and ATTaz_0_CG10710 and ATTaz_0_CG10850 and ATTaz_0_1G42060 and ATTaz_0_1G59500 and ATTaz_0_1G70150 and ATTaz_0_2G13910 and ATTaz_0_2G29660 and ATTaz_0_2G29860 and ATTaz_0_3G30370 and ATTaz_0_3G46400 and ATTaz_0_4G14310 and AtCg00070 and AtCg00080 and AtCg00220 and AtCg00300 and AtCg00550 and AtCg00560 and AtCg00570 and AtCg00580 and AtCg00690 and AtCg00700) or (ATTaz_0_CG10190 and ATTaz_0_CG10250 and ATTaz_0_CG10360 and ATTaz_0_CG10700 and ATTaz_0_CG10860 and ATTaz_0_1G42060 and ATTaz_0_1G59500 and ATTaz_0_1G70150 and ATTaz_0_2G13910 and ATTaz_0_2G29660 and ATTaz_0_2G29860 and ATTaz_0_3G30370 and ATTaz_0_3G46400 and ATTaz_0_4G14310 and AtCg00070 and AtCg00080 and AtCg00220 and AtCg00300 and AtCg00550 and AtCg00560 and AtCg00570 and AtCg00580 and AtCg00690 and AtCg00700) or (ATTaz_0_CG10190 and ATTaz_0_CG10250 and ATTaz_0_CG10360 and ATTaz_0_CG10570 and ATTaz_0_CG10990 and ATTaz_0_1G42060 and ATTaz_0_1G59500 and ATTaz_0_1G70150 and ATTaz_0_2G13910 and ATTaz_0_2G29660 and ATTaz_0_2G29860 and ATTaz_0_3G30370 and ATTaz_0_3G46400 and ATTaz_0_4G14310 and AtCg00070 and AtCg00080 and AtCg00220 and AtCg00300 and AtCg00550 and AtCg00560 and AtCg00570 and AtCg00580 and AtCg00690 and AtCg00700) or (ATTaz_0_CG10190 and ATTaz_0_CG10250 and ATTaz_0_CG10360 and ATTaz_0_CG10560 and ATTaz_0_CG11000 and ATTaz_0_1G42060 and ATTaz_0_1G59500 and ATTaz_0_1G70150 and ATTaz_0_2G13910 and ATTaz_0_2G29660 and ATTaz_0_2G29860 and ATTaz_0_3G30370 and ATTaz_0_3G46400 and ATTaz_0_4G14310 and AtCg00070 and AtCg00080 and AtCg00220 and AtCg00300 and AtCg00550 and AtCg00560 and AtCg00570 and AtCg00580 and AtCg00690 and AtCg00700) or (ATTaz_0_CG10110 and ATTaz_0_CG10250 and ATTaz_0_CG10360 and ATTaz_0_CG10560 and ATTaz_0_CG11080 and ATTaz_0_1G42060 and ATTaz_0_1G59500 and ATTaz_0_1G70150 and ATTaz_0_2G13910 and ATTaz_0_2G29660 and ATTaz_0_2G29860 and ATTaz_0_3G30370 and ATTaz_0_3G46400 and ATTaz_0_4G14310 and AtCg00070 and AtCg00080 and AtCg00220 and AtCg00300 and AtCg00550 and AtCg00560 and AtCg00570 and AtCg00580 and AtCg00690 and AtCg00700) or (ATTaz_0_CG10050 and ATTaz_0_CG10310 and ATTaz_0_CG10360 and ATTaz_0_CG10560 and ATTaz_0_CG11080 and ATTaz_0_1G42060 and ATTaz_0_1G59500 and ATTaz_0_1G70150 and ATTaz_0_2G13910 and ATTaz_0_2G29660 and ATTaz_0_2G29860 and ATTaz_0_3G30370 and ATTaz_0_3G46400 and ATTaz_0_4G14310 and AtCg00070 and AtCg00080 and AtCg00220 and AtCg00300 and AtCg00550 and AtCg00560 and AtCg00570 and AtCg00580 and AtCg00690 and AtCg00700) or (ATTaz_0_CG10050 and ATTaz_0_CG10250 and ATTaz_0_CG10360 and ATTaz_0_CG10710 and ATTaz_0_CG10990 and ATTaz_0_1G42060 and ATTaz_0_1G59500 and ATTaz_0_1G70150 and ATTaz_0_2G13910 and ATTaz_0_2G29660 and ATTaz_0_2G29860 and ATTaz_0_3G30370 and ATTaz_0_3G46400 and ATTaz_0_4G14310 and AtCg00070 and AtCg00080 and AtCg00220 and AtCg00300 and AtCg00550 and AtCg00560 and AtCg00570 and AtCg00580 and AtCg00690 and AtCg00700) or (ATTaz_0_CG10050 and ATTaz_0_CG10250 and ATTaz_0_CG10360 and ATTaz_0_CG10700 and ATTaz_0_CG11000 and ATTaz_0_1G42060 and ATTaz_0_1G59500 and ATTaz_0_1G70150 and ATTaz_0_2G13910 and ATTaz_0_2G29660 and ATTaz_0_2G29860 and ATTaz_0_3G30370 and ATTaz_0_3G46400 and ATTaz_0_4G14310 and AtCg00070 and AtCg00080 and AtCg00220 and AtCg00300 and AtCg00550 and AtCg00560 and AtCg00570 and AtCg00580 and AtCg00690 and AtCg00700) or (ATTaz_0_CG10110 and ATTaz_0_CG10310 and ATTaz_0_CG10360 and ATTaz_0_CG10710 and ATTaz_0_CG10850 and ATTaz_0_1G42060 and ATTaz_0_1G59500 and ATTaz_0_1G70150 and ATTaz_0_2G13910 and ATTaz_0_2G29660 and ATTaz_0_2G29860 and ATTaz_0_3G30370 and ATTaz_0_3G46400 and ATTaz_0_4G14310 and AtCg00070 and AtCg00080 and AtCg00220 and AtCg00300 and AtCg00550 and AtCg00560 and AtCg00570 and AtCg00580 and AtCg00690 and AtCg00700) or (ATTaz_0_CG10110 and ATTaz_0_CG10310 and ATTaz_0_CG10360 and ATTaz_0_CG10700 and ATTaz_0_CG10860 and ATTaz_0_1G42060 and ATTaz_0_1G59500 and ATTaz_0_1G70150 and ATTaz_0_2G13910 and ATTaz_0_2G29660 and ATTaz_0_2G29860 and ATTaz_0_3G30370 and ATTaz_0_3G46400 and ATTaz_0_4G14310 and AtCg00070 and AtCg00080 and AtCg00220 and AtCg00300 and AtCg00550 and AtCg00560 and AtCg00570 and AtCg00580 and AtCg00690 and AtCg00700) or (ATTaz_0_CG10110 and ATTaz_0_CG10310 and ATTaz_0_CG10360 and ATTaz_0_CG10570 and ATTaz_0_CG10990 and ATTaz_0_1G42060 and ATTaz_0_1G59500 and ATTaz_0_1G70150 and ATTaz_0_2G13910 and ATTaz_0_2G29660 and ATTaz_0_2G29860 and ATTaz_0_3G30370 and ATTaz_0_3G46400 and ATTaz_0_4G14310 and AtCg00070 and AtCg00080 and AtCg00220 and AtCg00300 and AtCg00550 and AtCg00560 and AtCg00570 and AtCg00580 and AtCg00690 and AtCg00700) or (ATTaz_0_CG10110 and ATTaz_0_CG10310 and ATTaz_0_CG10360 and ATTaz_0_CG10560 and ATTaz_0_CG11000 and ATTaz_0_1G42060 and ATTaz_0_1G59500 and ATTaz_0_1G70150 and ATTaz_0_2G13910 and ATTaz_0_2G29660 and ATTaz_0_2G29860 and ATTaz_0_3G30370 and ATTaz_0_3G46400 and ATTaz_0_4G14310 and AtCg00070 and AtCg00080 and AtCg00220 and AtCg00300 and AtCg00550 and AtCg00560 and AtCg00570 and AtCg00580 and AtCg00690 and AtCg00700) or (ATTaz_0_CG10050 and ATTaz_0_CG10250 and ATTaz_0_CG10360 and ATTaz_0_CG10560 and ATTaz_0_CG11080 and ATTaz_0_1G42060 and ATTaz_0_1G59500 and ATTaz_0_1G70150 and ATTaz_0_2G13910 and ATTaz_0_2G29660 and ATTaz_0_2G29860 and ATTaz_0_3G30370 and ATTaz_0_3G46400 and ATTaz_0_4G14310 and AtCg00070 and AtCg00080 and AtCg00220 and AtCg00300 and AtCg00550 and AtCg00560 and AtCg00570 and AtCg00580 and AtCg00690 and AtCg00700) or (ATTaz_0_CG10190 and ATTaz_0_CG10310 and ATTaz_0_CG10360 and ATTaz_0_CG10570 and ATTaz_0_CG10850 and ATTaz_0_1G42060 and ATTaz_0_1G59500 and ATTaz_0_1G70150 and ATTaz_0_2G13910 and ATTaz_0_2G29660 and ATTaz_0_2G29860 and ATTaz_0_3G30370 and ATTaz_0_3G46400 and ATTaz_0_4G14310 and AtCg00070 and AtCg00080 and AtCg00220 and AtCg00300 and AtCg00550 and AtCg00560 and AtCg00570 and AtCg00580 and AtCg00690 and AtCg00700) or (ATTaz_0_CG10190 and ATTaz_0_CG10310 and ATTaz_0_CG10360 and ATTaz_0_CG10560 and ATTaz_0_CG10860 and ATTaz_0_1G42060 and ATTaz_0_1G59500 and ATTaz_0_1G70150 and ATTaz_0_2G13910 and ATTaz_0_2G29660 and ATTaz_0_2G29860 and ATTaz_0_3G30370 and ATTaz_0_3G46400 and ATTaz_0_4G14310 and AtCg00070 and AtCg00080 and AtCg00220 and AtCg00300 and AtCg00550 and AtCg00560 and AtCg00570 and AtCg00580 and AtCg00690 and AtCg00700) or (ATTaz_0_CG10110 and ATTaz_0_CG10250 and ATTaz_0_CG10360 and ATTaz_0_CG10710 and ATTaz_0_CG10850 and ATTaz_0_1G42060 and ATTaz_0_1G59500 and ATTaz_0_1G70150 and ATTaz_0_2G13910 and ATTaz_0_2G29660 and ATTaz_0_2G29860 and ATTaz_0_3G30370 and ATTaz_0_3G46400 and ATTaz_0_4G14310 and AtCg00070 and AtCg00080 and AtCg00220 and AtCg00300 and AtCg00550 and AtCg00560 and AtCg00570 and AtCg00580 and AtCg00690 and AtCg00700) or (ATTaz_0_CG10110 and ATTaz_0_CG10250 and ATTaz_0_CG10360 and ATTaz_0_CG10700 and ATTaz_0_CG10860 and ATTaz_0_1G42060 and ATTaz_0_1G59500 and ATTaz_0_1G70150 and ATTaz_0_2G13910 and ATTaz_0_2G29660 and ATTaz_0_2G29860 and ATTaz_0_3G30370 and ATTaz_0_3G46400 and ATTaz_0_4G14310 and AtCg00070 and AtCg00080 and AtCg00220 and AtCg00300 and AtCg00550 and AtCg00560 and AtCg00570 and AtCg00580 and AtCg00690 and AtCg00700) or (ATTaz_0_CG10110 and ATTaz_0_CG10250 and ATTaz_0_CG10360 and ATTaz_0_CG10570 and ATTaz_0_CG10990 and ATTaz_0_1G42060 and ATTaz_0_1G59500 and ATTaz_0_1G70150 and ATTaz_0_2G13910 and ATTaz_0_2G29660 and ATTaz_0_2G29860 and ATTaz_0_3G30370 and ATTaz_0_3G46400 and ATTaz_0_4G14310 and AtCg00070 and AtCg00080 and AtCg00220 and AtCg00300 and AtCg00550 and AtCg00560 and AtCg00570 and AtCg00580 and AtCg00690 and AtCg00700) or (ATTaz_0_CG10110 and ATTaz_0_CG10250 and ATTaz_0_CG10360 and ATTaz_0_CG10560 and ATTaz_0_CG11000 and ATTaz_0_1G42060 and ATTaz_0_1G59500 and ATTaz_0_1G70150 and ATTaz_0_2G13910 and ATTaz_0_2G29660 and ATTaz_0_2G29860 and ATTaz_0_3G30370 and ATTaz_0_3G46400 and ATTaz_0_4G14310 and AtCg00070 and AtCg00080 and AtCg00220 and AtCg00300 and AtCg00550 and AtCg00560 and AtCg00570 and AtCg00580 and AtCg00690 and AtCg00700) or (ATTaz_0_CG10050 and ATTaz_0_CG10310 and ATTaz_0_CG10360 and ATTaz_0_CG10710 and ATTaz_0_CG10850 and ATTaz_0_1G42060 and ATTaz_0_1G59500 and ATTaz_0_1G70150 and ATTaz_0_2G13910 and ATTaz_0_2G29660 and ATTaz_0_2G29860 and ATTaz_0_3G30370 and ATTaz_0_3G46400 and ATTaz_0_4G14310 and AtCg00070 and AtCg00080 and AtCg00220 and AtCg00300 and AtCg00550 and AtCg00560 and AtCg00570 and AtCg00580 and AtCg00690 and AtCg00700) or (ATTaz_0_CG10050 and ATTaz_0_CG10310 and ATTaz_0_CG10360 and ATTaz_0_CG10700 and ATTaz_0_CG10860 and ATTaz_0_1G42060 and ATTaz_0_1G59500 and ATTaz_0_1G70150 and ATTaz_0_2G13910 and ATTaz_0_2G29660 and ATTaz_0_2G29860 and ATTaz_0_3G30370 and ATTaz_0_3G46400 and ATTaz_0_4G14310 and AtCg00070 and AtCg00080 and AtCg00220 and AtCg00300 and AtCg00550 and AtCg00560 and AtCg00570 and AtCg00580 and AtCg00690 and AtCg00700) or (ATTaz_0_CG10050 and ATTaz_0_CG10310 and ATTaz_0_CG10360 and ATTaz_0_CG10570 and ATTaz_0_CG10990 and ATTaz_0_1G42060 and ATTaz_0_1G59500 and ATTaz_0_1G70150 and ATTaz_0_2G13910 and ATTaz_0_2G29660 and ATTaz_0_2G29860 and ATTaz_0_3G30370 and ATTaz_0_3G46400 and ATTaz_0_4G14310 and AtCg00070 and AtCg00080 and AtCg00220 and AtCg00300 and AtCg00550 and AtCg00560 and AtCg00570 and AtCg00580 and AtCg00690 and AtCg00700) or (ATTaz_0_CG10050 and ATTaz_0_CG10310 and ATTaz_0_CG10360 and ATTaz_0_CG10560 and ATTaz_0_CG11000 and ATTaz_0_1G42060 and ATTaz_0_1G59500 and ATTaz_0_1G70150 and ATTaz_0_2G13910 and ATTaz_0_2G29660 and ATTaz_0_2G29860 and ATTaz_0_3G30370 and ATTaz_0_3G46400 and ATTaz_0_4G14310 and AtCg00070 and AtCg00080 and AtCg00220 and AtCg00300 and AtCg00550 and AtCg00560 and AtCg00570 and AtCg00580 and AtCg00690 and AtCg00700) or (ATTaz_0_CG10190 and ATTaz_0_CG10310 and ATTaz_0_CG10360 and ATTaz_0_CG10700 and ATTaz_0_CG10710 and ATTaz_0_1G42060 and ATTaz_0_1G59500 and ATTaz_0_1G70150 and ATTaz_0_2G13910 and ATTaz_0_2G29660 and ATTaz_0_2G29860 and ATTaz_0_3G30370 and ATTaz_0_3G46400 and ATTaz_0_4G14310 and AtCg00070 and AtCg00080 and AtCg00220 and AtCg00300 and AtCg00550 and AtCg00560 and AtCg00570 and AtCg00580 and AtCg00690 and AtCg00700) or (ATTaz_0_CG10190 and ATTaz_0_CG10250 and ATTaz_0_CG10360 and ATTaz_0_CG10570 and ATTaz_0_CG10850 and ATTaz_0_1G42060 and ATTaz_0_1G59500 and ATTaz_0_1G70150 and ATTaz_0_2G13910 and ATTaz_0_2G29660 and ATTaz_0_2G29860 and ATTaz_0_3G30370 and ATTaz_0_3G46400 and ATTaz_0_4G14310 and AtCg00070 and AtCg00080 and AtCg00220 and AtCg00300 and AtCg00550 and AtCg00560 and AtCg00570 and AtCg00580 and AtCg00690 and AtCg00700) or (ATTaz_0_CG10190 and ATTaz_0_CG10250 and ATTaz_0_CG10360 and ATTaz_0_CG10560 and ATTaz_0_CG10860 and ATTaz_0_1G42060 and ATTaz_0_1G59500 and ATTaz_0_1G70150 and ATTaz_0_2G13910 and ATTaz_0_2G29660 and ATTaz_0_2G29860 and ATTaz_0_3G30370 and ATTaz_0_3G46400 and ATTaz_0_4G14310 and AtCg00070 and AtCg00080 and AtCg00220 and AtCg00300 and AtCg00550 and AtCg00560 and AtCg00570 and AtCg00580 and AtCg00690 and AtCg00700) or (ATTaz_0_CG10050 and ATTaz_0_CG10250 and ATTaz_0_CG10360 and ATTaz_0_CG10710 and ATTaz_0_CG10850 and ATTaz_0_1G42060 and ATTaz_0_1G59500 and ATTaz_0_1G70150 and ATTaz_0_2G13910 and ATTaz_0_2G29660 and ATTaz_0_2G29860 and ATTaz_0_3G30370 and ATTaz_0_3G46400 and ATTaz_0_4G14310 and AtCg00070 and AtCg00080 and AtCg00220 and AtCg00300 and AtCg00550 and AtCg00560 and AtCg00570 and AtCg00580 and AtCg00690 and AtCg00700) or (ATTaz_0_CG10050 and ATTaz_0_CG10250 and ATTaz_0_CG10360 and ATTaz_0_CG10700 and ATTaz_0_CG10860 and ATTaz_0_1G42060

Subsystem: Lightreactions